AGORA2 Escherichia coli DEC11A: Pentose phosphate pathway
Organism: Escherichia coli DEC11A
30 reactions and 36 genes.

reaction | equation | compartment | EC | gene rule | PMID
5DGLCNR: 5-dehydro-D-gluconate reductase | 5-Dehydro-D-gluconate + proton + Nicotinamide adenine dinucleotide phosphate - reduced <-> D-gluconate + Nicotinamide adenine dinucleotide phosphate | cytosol | 1.1.1.69 | - | -
GLCND: Gluconate dehydratase | D-gluconate -> 2-Dehydro-3-deoxy-D-gluconate + Water | cytosol | 4.2.1.39 | WP_001273741.1 | -
GNK: gluconokinase | ATP + D-gluconate -> 6-Phospho-D-gluconate + ADP + proton | cytosol | 2.7.1.12 | (BE91_RS05605 or WP_000108330.1) or (WP_000108330.1 or BE91_RS05605) | -
EDD: 6-phosphogluconate dehydratase | 6-Phospho-D-gluconate -> 2-Dehydro-3-deoxy-D-gluconate 6-phosphate + Water | cytosol | 4.2.1.12 | 868186.3.2180_2.peg | -
EDA: 2-dehydro-3-deoxy-phosphogluconate aldolase | 2-Dehydro-3-deoxy-D-gluconate 6-phosphate -> Glyceraldehyde 3-phosphate + Pyruvate | cytosol | 4.1.2.14 | - | -
DRPAr: 2-Deoxy-D-ribose-5-phosphate acetaldehyde-lyase | 2-deoxy-D-ribose 5-phosphate(2-) <-> Acetaldehyde + Glyceraldehyde 3-phosphate | cytosol | 4.1.2.4 | BE91_RS00805 | -
TALA: Transaldolase | Glyceraldehyde 3-phosphate + Sedoheptulose 7-phosphate <-> D-Erythrose 4-phosphate + D-Fructose 6-phosphate | cytosol | 2.2.1.2 | 868186.3.2803_41.peg or 868186.3.5063_41.peg | -
FBA3: Sedoheptulose 1,7-bisphosphate D-glyceraldehyde-3-phosphate-lyase | Sedoheptulose 1,7-bisphosphate <-> Dihydroxyacetone phosphate + D-Erythrose 4-phosphate | cytosol | 4.1.2.13 | BE91_RS08570 or BE91_RS12895 | -
TKT2: Transketolase | D-Erythrose 4-phosphate + D-xylulose 5-phosphate(2-) <-> D-Fructose 6-phosphate + Glyceraldehyde 3-phosphate | cytosol | 2.2.1.1 | 868186.3.2804_42.peg or 868186.3.3413_42.peg | -
TDPGAT: D-xylulose-5-phosphate:thiamin diphosphate glycolaldehydetransferase | proton + Thiamine diphosphate + D-xylulose 5-phosphate(2-) <-> alpha,beta-Dihydroxyethyl-ThDP + Glyceraldehyde 3-phosphate | cytosol | - | WP_000006815.1 | -
TKT1: Transketolase | alpha-D-Ribose 5-phosphate + D-xylulose 5-phosphate(2-) <-> Glyceraldehyde 3-phosphate + Sedoheptulose 7-phosphate | cytosol | 2.2.1.1 | 868186.3.2804_42.peg or 868186.3.3413_42.peg | -
PFK_3: ATPSedoheptulose 7-phosphate 1-phosphotransferase | ATP + Sedoheptulose 7-phosphate -> ADP + proton + Sedoheptulose 1,7-bisphosphate | cytosol | 2.7.1.11 | BE91_RS03175 | -
GND: Phosphogluconate Dehydrogenase | 6-Phospho-D-gluconate + Nicotinamide adenine dinucleotide phosphate -> Carbon dioxide + Nicotinamide adenine dinucleotide phosphate - reduced + D-ribulose 5-phosphate(2-) | cytosol | 1.1.1.351, 1.1.1.44 | 868186.3.2404_18.peg | -
RPE: Ribulose 5-Phosphate 3-Epimerase | D-ribulose 5-phosphate(2-) <-> D-xylulose 5-phosphate(2-) | cytosol | 5.1.3.1 | BE91_RS05875 or WP_000816280.1 | -
RPI: Ribose-5-Phosphate Isomerase | alpha-D-Ribose 5-phosphate <-> D-ribulose 5-phosphate(2-) | cytosol | 5.3.1.6 | - | -
DRBK: Deoxyribokinase | ATP + 2-deoxy-D-ribose -> 2-deoxy-D-ribose 5-phosphate(2-) + ADP + proton | cytosol | 2.7.1.15 | WP_000621656.1 or BE91_RS03995 or WP_001300603.1 | -
r0570: 2-Deoxy-D-Ribose 1-Phosphate 1, 5-Phosphomutase Ec:5.4.2.7 | 2-Deoxy-D-ribose 1-phosphate <-> 2-deoxy-D-ribose 5-phosphate(2-) | cytosol | 5.4.2.7 | (WP_000090613.1 or WP_000816471.1 or BE91_RS00795) or BE91_RS01975 | -
G6PDH2: glucose 6-phosphate dehydrogenase | D-Glucose 6-phosphate + Nicotinamide adenine dinucleotide phosphate -> 6-phospho-D-glucono-1,5-lactone + proton + Nicotinamide adenine dinucleotide phosphate - reduced | cytosol | - | WP_000301727.1 or BE91_RS14225 | -
PGL: 6-Phosphogluconolactonase | 6-phospho-D-glucono-1,5-lactone + Water -> 6-Phospho-D-gluconate + proton | cytosol | 3.1.1.31 | 868186.3.2889_32.peg | -
GLCDepp: Glucose dehydrogenase (ubiquinone-8 as acceptor), periplasmatic | D-glucose [periplasm] + Water [periplasm] + Ubiquinone-8 [cytosol] -> D-gluconate [periplasm] + proton [periplasm] + Ubiquinol-8 [cytosol] | several | - | - | -
GNOXmq: beta-D-Glucose:quinone 1-oxoreductase (menaquinone) | beta D-glucose + Menaquinone 8 <-> Gluconolactone + Menaquinol 8 | cytosol | - | 868186.3.5176_17.peg | -
GNOXuqi: beta-D-Glucose:quinone 1-oxoreductase (ubiquinone), irreversible | beta D-glucose + Ubiquinone-8 -> Gluconolactone + Ubiquinol-8 | cytosol | - | 868186.3.5176_17.peg | -
HMR_9800: ATP:Sedoheptulose 1-Phosphotransferase | Sedoheptulose + ATP <-> Sedoheptulose 1-phosphate + ADP + proton | cytosol | 2.7.1.3 | BE91_RS02855 | -
IDOND: L-idonate 5-dehydrogenase | 5-Dehydro-D-gluconate + proton + Nicotinamide adenine dinucleotide - reduced <-> L-Idonate + Nicotinamide adenine dinucleotide | cytosol | 1.1.1.264 | - | -
PPM: Phosphopentomutase | alpha-D-Ribose 1-phosphate <-> alpha-D-Ribose 5-phosphate | cytosol | 5.4.2.-, 5.4.2.2, 5.4.2.7 | (WP_000816471.1 or WP_000090613.1 or BE91_RS00795) or (BE91_RS16905 or WP_000775799.1) or BE91_RS01975 | -
PRPPS: Phosphoribosylpyrophosphate Synthetase | ATP + alpha-D-Ribose 5-phosphate <-> AMP + proton + 5-Phospho-alpha-D-ribose 1-diphosphate | cytosol | 2.7.6.1 | BE91_RS17495 or WP_001298109.1 | -
RBK: Ribokinase | ATP + D-ribose -> ADP + proton + alpha-D-Ribose 5-phosphate | cytosol | 2.7.1.15 | WP_001300603.1 or BE91_RS03995 or WP_000621656.1 | -
RBK_D: D-Ribulokinase | ATP + D-ribulose -> ADP + proton + D-ribulose 5-phosphate(2-) | cytosol | 2.7.1.47 | (BE91_RS00410 or WP_000951781.1) or (BE91_RS12860 or WP_001195605.1) | -
RBK_L1: L-ribulokinase (L-ribulose) | ATP + L-Ribulose -> ADP + proton + L-Ribulose 5-phosphate | cytosol | 2.7.1.16 | WP_000951781.1 or BE91_RS00410 | -
XYLK: Xylulokinase | ATP + D-xylulose -> ADP + proton + D-xylulose 5-phosphate(2-) | cytosol | 2.7.1.17 | - | -